P1_D10 (Mvgnu/glyclact): Amino Acid Metabolism
Organism: an organism or community that the file does not name
22 reactions and 1 gene.
The model file names no subsystems; reactions are grouped by the subsystem or pathway that their identifiers have in BiGG, VMH, KEGG or MetaCyc, so a group may be only a fragment of its pathway.

- Gly asn L + H2O ⇌ L-Asparagine + Glycine in the cytosol. Aminopeptidase, encoded by AAFPMBHG_03138.
- Gly asp L + H2O ⇌ L-Aspartate + Glycine in the cytosol. Aminopeptidase, encoded by AAFPMBHG_03138.
- Ala L asp L + H2O ⇌ L-Alanine + L-Aspartate in the cytosol. Aminopeptidase, encoded by AAFPMBHG_03138.
- Ala-Gln + H2O ⇌ L-Alanine + L-Glutamine in the cytosol. Aminopeptidase, encoded by AAFPMBHG_03138.
- H2O + H+ + Met L ala L C8H16N2O3S ⇌ L-Alanine + L-Methionine in the cytosol. Aminopeptidase, encoded by AAFPMBHG_03138.
- Ala-L-Thr-L + H2O ⇌ L-Alanine + L-Threonine in the cytosol. Aminopeptidase, encoded by AAFPMBHG_03138.
- L-alanylglycine + H2O ⇌ L-Alanine + Glycine in the cytosol. Aminopeptidase, encoded by AAFPMBHG_03138.
- Ala L glu L + H2O ⇌ L-Alanine + L-Glutamate in the cytosol. Aminopeptidase, encoded by AAFPMBHG_03138.
- Ala-Leu + H2O ⇌ L-Alanine + L-Leucine in the cytosol. Aminopeptidase, encoded by AAFPMBHG_03138.
- Ala-His + H2O ⇌ L-Alanine + L-Histidine in the cytosol. Aminopeptidase, encoded by AAFPMBHG_03138.
- Gly-Leu + H2O ⇌ Glycine + L-Leucine + H+ in the cytosol. Gly-Leu aminopeptidase, encoded by AAFPMBHG_03138.
- Gly-Gln + H2O ⇌ L-Glutamine + Glycine in the cytosol. Aminopeptidase, encoded by AAFPMBHG_03138.
- Gly glu L + H2O ⇌ L-Glutamate + Glycine in the cytosol. Aminopeptidase, encoded by AAFPMBHG_03138.
- Gly-Met + H2O ⇌ Glycine + L-Methionine in the cytosol. Aminopeptidase, encoded by AAFPMBHG_03138.
- Gly-Cys + H2O ⇌ L-Cysteine + Glycine + H+ in the cytosol. Gly-Cys aminopeptidase, encoded by AAFPMBHG_03138.
- Gly-Phe + H2O ⇌ Glycine + L-Phenylalanine + H+ in the cytosol. Gly-Phe aminopeptidase, encoded by AAFPMBHG_03138.
- Gly-Tyr + H2O ⇌ Glycine + L-Tyrosine + H+ in the cytosol. Gly-Try aminopeptidase, encoded by AAFPMBHG_03138.
- Gly pro L C7H12N2O3 + H2O → Glycine + H+ + L-Proline in the cytosol. Aminopeptidase, encoded by AAFPMBHG_03138.
- H2O + Lysine-glutamine-glycine tripeptide → L-Glutamate + Glycine + L-Lysine in the cytosol. Aminopeptidase, encoded by AAFPMBHG_03138.
- Glycine-glycine-glutamine tripeptide + H2O → L-Glutamine + 2 Glycine in the cytosol. Aminopeptidase, encoded by AAFPMBHG_03138.
- H2O + Serine-glutamine-glycine tripeptide → L-Glutamate + Glycine + L-Serine in the cytosol. Aminopeptidase, encoded by AAFPMBHG_03138.
- Phosphoenolpyruvate + Shikimate 5-phosphate ⇌ 5-O-(1-Carboxyvinyl)-3-phosphoshikimate + Phosphate in the cytosol. 3-phosphoshikimate 1-carboxyvinyltransferase, no gene assigned.